Cardiolipin Biosynthesis CL(14:1(11Z)/15:1(9Z)/15:1(11Z)/18:1(11Z)) (SMP0009026, PW009884)

Organism: Saccharomyces cerevisiae
Category: Metabolite Pathway / Metabolic

Description:
The biosynthesis of cardiolipin (CL) begins in the endoplasmic reticulum. Glycerone phosphate interacts with an NADPH resulting in the release of NADP and glycerol 3-phosphate. Glycerol 3-phosphate reacts with glycerol-3-phosphate O-acyltransferase resulting in the release of 1-acyl-sn-glycerol 3-phosphate (lysophosphatidic acid or LysoPA). The resulting compound reacts with an acyl-CoA via lysophosphatidate acyltransferase, resulting in the release of a phosphatidic acid (PA or 1,2-diacyl-sn-glycerol 3-phosphate). Phosphatidic acid is transported to the mitochondrial outer membrane. Once in, it gets transported into the mitochondrial inner membrane. The phosphatidic acid reacts with cytidine triphosphate through a phosphatidate cytidyltransferase resulting in the release of a CDP-diacylglycerol (CDP-DG). The resulting compound reacts with a glycerol 3-phosphate through a CDP-diacylglycerol-glycerol-3-phosphate 3-phosphatidyltransferase resulting in the release of cytidine monophosphate and phosphatidylglycerophosphate (PGP). PGP reacts with phosphatidylglycerophosphatase GEP4 resulting in the release of phosphatidylglycerol (PG). PG reacts with a CDP-DG through a cardiolipin synthase resulting in the release of CL and cytidine monophosphate. Cardiolipin remodelling begins with the removal of an acyl chain to form 1-monolysocardiolipin (1-MLCL) via the lipase Cld1p. This is followed by the enzyme Taz1p transferring an acyl chain from a phospholipid (e.g. phosphatidylcholine) to reform cardiolipin.

Reactions and transport:
1. Hydrogen Ion + Glycerone phosphate + NADPH => NADP + Glycerol 3-phosphate
2. (2E)-Hexadecenoyl-CoA + Glycerol 3-phosphate => Coenzyme A + 1-palmitoylglycerol 3-phosphate; catalysed by Glycerol-3-phosphate O-acyltransferase (GPT2, SCT1)
3. Palmityl-CoA + 1-palmitoylglycerol 3-phosphate => Coenzyme A + PA(14:1(11Z)/15:1(9Z)); catalysed by oleoyl-CoA: lysophosphatidate acyltransferase (LOA1, ALE1, TGL4, SLC1, TGL5)
4. Transport: PA(14:1(11Z)/15:1(9Z)) [Mitochondrial Outer Membrane] => PA(14:1(11Z)/15:1(9Z)) [Inner Membrane]; transporter: Ups1/Mdm35p heterodimer (UPS1, MDM35)
5. Transport: PA(14:1(11Z)/15:1(9Z)) [Endoplasmic Reticulum] => PA(14:1(11Z)/15:1(9Z)) [Mitochondrial Outer Membrane]; transporter: ERMES COMPLEX (MMM1, MDM12, MDM10, MDM34)
6. PA(14:1(11Z)/15:1(9Z)) + Cytidine triphosphate + Hydrogen Ion => CDP-DG(14:1(11Z)/15:1(9Z)) + Pyrophosphate; catalysed by Phosphatidate cytidylyltransferase (CDS1, TAM41); EC 2.7.7.41
7. CDP-DG(14:1(11Z)/15:1(9Z)) + Glycerol 3-phosphate => Cytidine monophosphate + PGP(16:0/16:0) + Hydrogen Ion; catalysed by CDP-diacylglycerol--glycerol-3-phosphate 3-phosphatidyltransferase (PGS1); EC 2.7.8.5
8. Water + PGP(16:0/16:0) => PG(16:0/16:0) + Phosphate; catalysed by Phosphatidylglycerophosphatase GEP4, mitochondrial (GEP4); EC 3.1.3.27
9. PG(16:0/16:0) + CDP-DG(15:1(11Z)/18:1(11Z)) => Cytidine monophosphate + CL(14:1(11Z)/15:1(9Z)/15:1(11Z)/18:1(11Z)) + Hydrogen Ion; catalysed by Cardiolipin synthase (CMP-forming) (CRD1); EC 2.7.8.41
10. CL(14:1(11Z)/15:1(9Z)/15:1(11Z)/18:1(11Z)) => CL(14:1(11Z)/15:1(9Z)/15:1(11Z)/18:1(11Z)) (the change is not specified)
11. CL(14:1(11Z)/15:1(9Z)/15:1(11Z)/18:1(11Z)) => 1-MLCL(0:0/16:0/16:0/16:0); catalysed by lipase Cldp1 (CENPK1137D_3078)
12. 1-MLCL(0:0/16:0/16:0/16:0) => 2-MLCL(16:0/16:0/16:0/0:0)
13. 2-MLCL(16:0/16:0/16:0/0:0) => 2-MLCL(16:0/16:0/16:0/0:0) (the change is not specified)
14. 2-MLCL(16:0/16:0/16:0/0:0) => CL(14:1(11Z)/15:1(9Z)/15:1(11Z)/18:1(11Z)); catalysed by transacylase Taz1p (CENPK1137D_1833)

Proteins:
Glycerol-3-phosphate O-acyltransferase 2 (GPT2, P36148); Glycerol-3-phosphate O-acyltransferase 1 (SCT1, P32784); acyl-CoA:lyso-phospholipid acyltransferase (ALE1, Q08548); Probable 1-acyl-sn-glycerol-3-phosphate acyltransferase (SLC1, P33333); Lipase 4 (TGL4, P36165); Lysophosphatidic acid:oleoyl-CoA acyltransferase 1 (LOA1, Q06508); Lipase 5 (TGL5, Q12043); CDP-diacylglycerol--glycerol-3-phosphate 3-phosphatidyltransferase (PGS1, P25578); Phosphatidate cytidylyltransferase, mitochondrial (TAM41, P53230); Phosphatidylglycerophosphatase GEP4, mitochondrial (GEP4, P38812); Protein UPS1, mitochondrial (UPS1, Q05776); Mitochondrial distribution and morphology protein 34 (MDM34, P53083); Phosphatidate cytidylyltransferase (CDS1, P38221); Mitochondrial distribution and morphology protein 35 (MDM35, O60200); Maintenance of mitochondrial morphology protein 1 (MMM1, P41800); Mitochondrial distribution and morphology protein 10 (MDM10, P18409); Mitochondrial distribution and morphology protein 12 (MDM12, Q92328); Cardiolipin synthase (CMP-forming) (CRD1, Q07560); lipase Cldp1 (CENPK1137D_3078, N1P9W4); transacylase Taz1p (CENPK1137D_1833, N1NWI7)

Metabolites:
(2E)-Hexadecenoyl-CoA; 1-MLCL(0:0/16:0/16:0/16:0); 1-palmitoylglycerol 3-phosphate; 2-MLCL(16:0/16:0/16:0/0:0); CDP-DG(14:1(11Z)/15:1(9Z)); CDP-DG(15:1(11Z)/18:1(11Z)); CL(14:1(11Z)/15:1(9Z)/15:1(11Z)/18:1(11Z)); Coenzyme A; Cytidine monophosphate; Cytidine triphosphate; Glycerol 3-phosphate; Glycerone phosphate; Hydrogen Ion; NADP; NADPH; PA(14:1(11Z)/15:1(9Z)); PG(16:0/16:0); PGP(16:0/16:0); Palmityl-CoA; Phosphate; Pyrophosphate; Water

References:
PMID 8196651, PMID 7961476, PMID 15210723, PMID 7476212, PMID 8789261, PMID 9169874, PMID 11544256, PMID 8196765, PMID 24374639, PMID 7608137, PMID 1332308, PMID 8972579, PMID 8203164